Tyrosine metabolism in Citrobacter sp A1
Subsystem of AGORA2 Citrobacter sp A1, a genome-scale metabolic model of Citrobacter sp A1, version 2.01. It holds 3 reactions and 6 genes.

1. prephenate dehydrogenase (PPND), EC 1.3.1.12
   NAD+ + Prephenate => 3-(4-hydroxyphenyl)pyruvate + CO2 + NADH  (cytosol)
   Genes: WYG_RS02030
   MetaNetX MNXR4402

2. Tyrosine Transaminase (TYRTA), EC 2.6.1.1, 2.6.1.5, 2.6.1.57, 2.6.1.9
   2-Oxoglutarate + L-tyrosine <=> 3-(4-hydroxyphenyl)pyruvate + L-glutamate  (cytosol)
   Genes: (WYG_RS21020 or WYG_RS17920 or WYG_RS03970) or WYG_RS03430 or (WYG_RS01495 and unknown gene)
   KEGG R00734; MetaNetX MNXR105000

3. PrephenateNADP+ oxidoreductase(decarboxylating) (PPND2), EC 1.3.1.13
   NADP+ + Prephenate => 3-(4-hydroxyphenyl)pyruvate + CO2 + NADPH  (cytosol)
   Genes: WYG_RS02030
   MetaNetX MNXR4403

Genes: WYG_RS02030, WYG_RS21020, WYG_RS17920, WYG_RS03970, WYG_RS03430, WYG_RS01495